A KEGG organism pathway
Organism: Acinetobacter baumannii AB307-0294 (Prokaryotes > Bacteria > other Gammaproteobacteria > Acinetobacter)
Genes are placed on KEGG's reference pathway by orthology. The organism may not use every step.

[Reaction sequence 1]
1) Acetyl-CoA <=> Acetyl phosphate. Acetyl-CoA + Orthophosphate <=> CoA + Acetyl phosphate (R00230, EC 2.3.1.8). Catalysed by phosphate acetyltransferase: pta (ABBFA_03026).
2) Acetyl phosphate <=> Acetate. ATP + Acetate <=> ADP + Acetyl phosphate (R00315, EC 2.7.2.1). Catalysed by acetate kinase: ackA (ABBFA_03025).

[Further reactions]
  Taurine => 5-L-Glutamyl-taurine. (5-L-Glutamyl)-peptide + Taurine <=> Peptide + 5-L-Glutamyl-taurine (R01687, EC 2.3.2.2). Catalysed by gamma-glutamyltranspeptidase / glutathione hydrolase: ggt (ABBFA_02682).
  Taurine => Aminoacetaldehyde + Sulfite. Taurine + 2-Oxoglutarate + Oxygen <=> Sulfite + Aminoacetaldehyde + Succinate + CO2 (R05320, EC 1.14.11.17). Catalysed by taurine dioxygenase: tauD (ABBFA_02016).

Name of this pathway: Taurine and hypotaurine metabolism - Acinetobacter baumannii AB307-0294
KEGG pathway abb00430
Class: Metabolism > Metabolism of other amino acids

[Modules complete in this genome]
  Phosphate acetyltransferase-acetate kinase pathway, acetyl-CoA => acetate (M00579)
